# Cardiolipin Biosynthesis CL(8:0/13:0/a-17:0/i-21:0) (SMP0228721)

Organism: Homo sapiens
Category: Metabolite Pathway / Metabolic

## Summary
Cardiolipin (CL) is an important component of the inner mitochondrial membrane where it constitutes about 20% of the total lipid composition. It is essential for the optimal function of numerous enzymes that are involved in mitochondrial energy metabolism (Wikipedia). Cardiolipin biosynthesis occurs mainly in the mitochondria, but there also exists an alternative synthesis route for CDP-diacylglycerol that takes place in the endoplasmic reticulum. This second route may supplement this pathway. All membrane-localized enzymes are coloured dark green in the image. First, dihydroxyacetone phosphate (or glycerone phosphate) from glycolysis is used by the cytosolic enzyme glycerol-3-phosphate dehydrogenase [NAD(+)] to synthesize sn-glycerol 3-phosphate. Second, the mitochondrial outer membrane enzyme glycerol-3-phosphate acyltransferase esterifies an acyl-group to the sn-1 position of sn-glycerol 3-phosphate to form 1-acyl-sn-glycerol 3-phosphate (lysophosphatidic acid or LPA). Third, the enzyme 1-acyl-sn-glycerol-3-phosphate acyltransferase converts LPA into phosphatidic acid (PA or 1,2-diacyl-sn-glycerol 3-phosphate) by esterifying an acyl-group to the sn-2 position of the glycerol backbone. PA is then transferred to the inner mitochondrial membrane to continue cardiolipin synthesis. Fourth, magnesium-dependent phosphatidate cytidylyltransferase catalyzes the conversion of PA into CDP-diacylglycerol. Fifth, CDP-diacylglycerol--glycerol-3-phosphate 3-phosphatidyltransferase synthesizes phosphatidylglycerophosphate (PGP). Sixth, phosphatidylglycerophosphatase and protein-tyrosine phosphatase dephosphorylates PGP to form phosphatidylglycerol (PG). Last, cardiolipin synthase catalyzes the synthesis of cardiolipin by transferring a phosphatidyl group from a second CDP-diacylglycerol to PG. It requires a divalent metal cation cofactor.

## Proteins
Glycerol-3-phosphate dehydrogenase [NAD(+)], cytoplasmic (GPD1, P21695); 1-Acyl-sn-glycerol-3-phosphate acyltransferase epsilon (AGPAT5, Q9NUQ2); Phosphatidate cytidylyltransferase 2 (CDS2, O95674); CDP-diacylglycerol--glycerol-3-phosphate 3-phosphatidyltransferase, mitochondrial (PGS1, Q32NB8); Phosphatidylglycerophosphatase and protein-tyrosine phosphatase 1 (PTPMT1, Q8WUK0); Cardiolipin synthase (CRLS1, Q9UJA2); Glycerol-3-phosphate acyltransferase

## Genes in the diagram
GPAM

## Metabolites
CDP-DG(a-17:0/i-21:0); Coenzyme A; Cytidine monophosphate; Cytidine triphosphate; Dihydroxyacetone phosphate; Glycerol 3-phosphate; Hydrogen Ion; LysoPA(8:0/0:0); NAD; NADH; Octanoyl-CoA; PA(8:0/13:0); PG(16:0/16:0); Phosphate; Pyrophosphate; Tridecanoyl-CoA; Water

## Reactions among these elements
1. Dihydroxyacetone phosphate + NADH => Glycerol 3-phosphate + NAD; catalysed by Glycerol-3-phosphate dehydrogenase [NAD(+)], cytoplasmic (GPD1)
2. Octanoyl-CoA + Glycerol 3-phosphate => Coenzyme A + LysoPA(8:0/0:0); catalysed by Glycerol-3-phosphate acyltransferase (GPAM)
3. LysoPA(8:0/0:0) + Tridecanoyl-CoA => Coenzyme A + PA(8:0/13:0); catalysed by 1-Acyl-sn-glycerol-3-phosphate acyltransferase epsilon

## References
PMID 16678169, PMID 21173190, PMID 22409430, PMID 18238778, PMID 24549054, PMID 7772607, PMID 14702039, PMID 17974005